Transport, extracellular in Propionibacterium sp 409 HC1 (part 2 of 3)
Subsystem of AGORA2 Propionibacterium sp 409 HC1, a genome-scale metabolic model of Propionibacterium sp 409 HC1, version 2.01. It holds 446 reactions and 95 genes.
Reactions are grouped by the subsystem they have in other AGORA2 strains.

reaction | equation | compartment | EC | gene rule | PMID
beta-glucuronidase reaction product export cerivastatin-M23 | cerivastatin-M23 [cytoplasm] → cerivastatin-M23 [extracellular] | several | - | - | -
cytosine transport inout via proton symporter | cytosine [extracellular] + H+ [extracellular] ⇌ cytosine [cytoplasm] + H+ [cytoplasm] | several | - | HMPREF9947_RS09510 or HMPREF9947_RS10745 | -
transport of D-Glucuronate cerivastatin-M1-glucuronide | cerivastatin-M1-glucuronide [extracellular] → cerivastatin-M1-glucuronide [cytoplasm] | several | - | 936047.3.558_58.peg | -
transport of D-Glucuronate cerivastatin-M23-glucuronide | cerivastatin-M23-glucuronide [extracellular] → cerivastatin-M23-glucuronide [cytoplasm] | several | - | 936047.3.558_58.peg | -
transport of D-Glucuronate Deaminated Amiodarone Glucuronide (M14) | Deaminated Amiodarone Glucuronide (M14) [extracellular] → Deaminated Amiodarone Glucuronide (M14) [cytoplasm] | several | - | 936047.3.558_58.peg | -
beta-glucuronidase reaction product export Deaminated Amiodarone (M5) | Deaminated Amiodarone (M5) [cytoplasm] → Deaminated Amiodarone (M5) [extracellular] | several | - | - | -
D-Alanine Transport via Proton Symport | D-alanine [extracellular] + H+ [extracellular] ⇌ D-alanine [cytoplasm] + H+ [cytoplasm] | several | - | HMPREF9947_RS01470 or HMPREF9947_RS07830 or HMPREF9947_RS07835 or HMPREF9947_RS00425 or HMPREF9947_RS07255 or ((HMPREF9947_RS07835 or HMPREF9947_RS00425 or HMPREF9947_RS07830 or HMPREF9947_RS01470) and unknown gene) | -
transport of D-Glucuronate Diclofenac Acyl Glucuronide | Diclofenac Acyl Glucuronide [extracellular] → Diclofenac Acyl Glucuronide [cytoplasm] | several | - | 936047.3.558_58.peg | -
beta-glucuronidase reaction product export Diclofenac | Diclofenac [cytoplasm] → Diclofenac [extracellular] | several | - | - | -
transport of D-Glucuronate Di-N-Desethylamiodarone Glucuronide Conjugate (DDEA_Glc) | Di-N-Desethylamiodarone Glucuronide Conjugate (DDEA_Glc) [extracellular] → Di-N-Desethylamiodarone Glucuronide Conjugate (DDEA_Glc) [cytoplasm] | several | - | 936047.3.558_58.peg | -
beta-glucuronidase reaction product export Di-N-Desethylamiodarone (DDEA) | Di-N-Desethylamiodarone (DDEA) [cytoplasm] → Di-N-Desethylamiodarone (DDEA) [extracellular] | several | - | - | -
transport of D-Glucuronate Desmethylastemozole Glucuronide | Desmethylastemozole Glucuronide [extracellular] → Desmethylastemozole Glucuronide [cytoplasm] | several | - | 936047.3.558_58.peg | -
beta-glucuronidase reaction product export Desmethylastemizole | Desmethylastemizole [cytoplasm] → Desmethylastemizole [extracellular] | several | - | - | -
Gemcitabine (2,2-difluorodeoxycytidine) Purine nucleoside ABC transporter | ATP [cytoplasm] + Gemcitabine [extracellular] + H2O [cytoplasm] → ADP [cytoplasm] + Gemcitabine [cytoplasm] + H+ [cytoplasm] + phosphate [cytoplasm] | several | - | - | -
2,2-Difluorodeoxyuridine export | 2,2-Difluorodeoxyuridine [cytoplasm] → 2,2-Difluorodeoxyuridine [extracellular] | several | - | - | -
transport of D-Glucuronate Digoxin 16-Glucuronide | Digoxin 16-Glucuronide [extracellular] → Digoxin 16-Glucuronide [cytoplasm] | several | - | 936047.3.558_58.peg | -
beta-glucuronidase reaction product export Digoxin | Digoxin [cytoplasm] → Digoxin [extracellular] | several | - | - | -
transport of D-Glucuronate Deleobuvir Glucuronide | Deleobuvir Glucuronide [extracellular] → Deleobuvir Glucuronide [cytoplasm] | several | - | 936047.3.558_58.peg | -
beta-glucuronidase reaction product export Deleobuvir | Deleobuvir [cytoplasm] → Deleobuvir [extracellular] | several | - | - | -
beta-glucuronidase reaction product export 5-O-Desmethyl Donepezil | 5-O-Desmethyl Donepezil [cytoplasm] → 5-O-Desmethyl Donepezil [extracellular] | several | - | - | -
beta-glucuronidase reaction product export 6-O-Desmethyldonepezil | 6-O-Desmethyldonepezil [cytoplasm] → 6-O-Desmethyldonepezil [extracellular] | several | - | - | -
transport of D-Glucuronate Donepezil Metabolite M11 | Donepezil Metabolite M11 [extracellular] → Donepezil Metabolite M11 [cytoplasm] | several | - | 936047.3.558_58.peg | -
transport of D-Glucuronate Donepezil Metabolite M12 | Donepezil Metabolite M12 [extracellular] → Donepezil Metabolite M12 [cytoplasm] | several | - | 936047.3.558_58.peg | -
transport of D-Glucuronate Donepezil Metabolite M13 | Donepezil Metabolite M13 [extracellular] → Donepezil Metabolite M13 [cytoplasm] | several | - | 936047.3.558_58.peg | -
transport of D-Glucuronate Donepezil Metabolite M14 | Donepezil Metabolite M14 [extracellular] → Donepezil Metabolite M14 [cytoplasm] | several | - | 936047.3.558_58.peg | -
beta-glucuronidase reaction product export Donepezil Metabolite M9 | Donepezil Metabolite M9 [cytoplasm] → Donepezil Metabolite M9 [extracellular] | several | - | - | -
transport of D-Glucuronate Etravarine Dihydroxylated Glucuronide | Etravarine Dihydroxylated Glucuronide [extracellular] → Etravarine Dihydroxylated Glucuronide [cytoplasm] | several | - | 936047.3.558_58.peg | -
beta-glucuronidase reaction product export Etravarine Dihydroxylated (M4  M5  M6) | Etravarine Dihydroxylated (M4, M5, M6) [cytoplasm] → Etravarine Dihydroxylated (M4, M5, M6) [extracellular] | several | - | - | -
transport of D-Glucuronate Dihydroxyvoriconazole Glucuronide | Dihydroxyvoriconazole Glucuronide [extracellular] → Dihydroxyvoriconazole Glucuronide [cytoplasm] | several | - | 936047.3.558_58.peg | -
beta-glucuronidase reaction product export Dihydroxyvoriconazole | Dihydroxyvoriconazole [cytoplasm] → Dihydroxyvoriconazole [extracellular] | several | - | - | -
Deoxyribose transport via ABC system | ATP [cytoplasm] + 2-deoxy-D-ribose [extracellular] + H2O [cytoplasm] → ADP [cytoplasm] + 2-deoxy-D-ribose [cytoplasm] + H+ [cytoplasm] + phosphate [cytoplasm] | several | - | HMPREF9947_RS07365 and HMPREF9947_RS07355 and HMPREF9947_RS07360 and HMPREF9947_RS07345 | -
d_Serine transport via proton symport | H+ [extracellular] + D-serine [extracellular] ⇌ H+ [cytoplasm] + D-serine [cytoplasm] | several | - | HMPREF9947_RS07830 or HMPREF9947_RS01470 or HMPREF9947_RS00425 or HMPREF9947_RS07835 | -
transport of D-Glucuronate Dextrorphan O-Glucuronide | Dextrorphan O-Glucuronide [extracellular] → Dextrorphan O-Glucuronide [cytoplasm] | several | - | 936047.3.558_58.peg | -
beta-glucuronidase reaction product export Dextrorphan | Dextrorphan [cytoplasm] → Dextrorphan [extracellular] | several | - | - | -
D-Lactate Transport via Proton Symport | H+ [extracellular] + D-lactate [extracellular] ⇌ H+ [cytoplasm] + D-lactate [cytoplasm] | several | - | - | -
transport of D-Glucuronate Efavirenz Glucuronide | Efavirenz Glucuronide [extracellular] → Efavirenz Glucuronide [cytoplasm] | several | - | 936047.3.558_58.peg | -
beta-glucuronidase reaction product export Efavirenz | Efavirenz [cytoplasm] → Efavirenz [extracellular] | several | - | - | -
transport of D-Glucuronate Eltrombopag Glucuronide (M2) | Eltrombopag Glucuronide (M2) [extracellular] → Eltrombopag Glucuronide (M2) [cytoplasm] | several | - | 936047.3.558_58.peg | -
transport of D-Glucuronate Eltrombopag M3 (Glucuronide Conjugate) | Eltrombopag M3 (Glucuronide Conjugate) [extracellular] → Eltrombopag M3 (Glucuronide Conjugate) [cytoplasm] | several | - | 936047.3.558_58.peg | -
transport of D-Glucuronate Eltrombopag M4 (Glucuronide Conjugate) | Eltrombopag M4 (Glucuronide Conjugate) [extracellular] → Eltrombopag M4 (Glucuronide Conjugate) [cytoplasm] | several | - | 936047.3.558_58.peg | -
beta-glucuronidase reaction product export Eltrombopag | Eltrombopag [cytoplasm] → Eltrombopag [extracellular] | several | - | - | -
beta-glucuronidase reaction product export estradiol | Estradiol c [cytoplasm] → Estradiol c [extracellular] | several | - | - | -
Transport of estradiol-17-glucuronide | 17beta-estradiol 3-glucosiduronic acid [extracellular] → 17beta-estradiol 3-glucosiduronic acid [cytoplasm] | several | - | 936047.3.558_58.peg | -
beta-glucuronidase reaction product export estriol | Estriol c [cytoplasm] → Estriol c [extracellular] | several | - | - | -
beta-glucuronidase reaction product export estrone | Estrone cytosol [cytoplasm] → Estrone cytosol [extracellular] | several | - | - | -
Transport of Estrone-3-glucuronide | estrone 3-glucosiduronic acid [extracellular] → estrone 3-glucosiduronic acid [cytoplasm] | several | - | 936047.3.558_58.peg | -
transport of D-Glucuronate Ezetimibe Glucuronide | Ezetimibe Glucuronide [extracellular] → Ezetimibe Glucuronide [cytoplasm] | several | - | 936047.3.558_58.peg | -
beta-glucuronidase reaction product export Ezetimibe | Ezetimibe [cytoplasm] → Ezetimibe [extracellular] | several | - | - | -
iron (II) transport via ABC system | ATP [cytoplasm] + Fe2+ [extracellular] + H2O [cytoplasm] → ADP [cytoplasm] + Fe2+ [cytoplasm] + H+ [cytoplasm] + phosphate [cytoplasm] | several | - | HMPREF9947_RS03260 | -
iron (III) transport via ABC system | ATP [cytoplasm] + Fe3+ [extracellular] + H2O [cytoplasm] → ADP [cytoplasm] + Fe3+ [cytoplasm] + H+ [cytoplasm] + phosphate [cytoplasm] | several | 3.6.3.30 | - | -
iron (III) dicitrate transport via ABC system | ATP [cytoplasm] + 2 Citrate [extracellular] + Fe3+ [extracellular] + H2O [cytoplasm] → ADP [cytoplasm] + 2 Citrate [cytoplasm] + Fe3+ [cytoplasm] + H+ [cytoplasm] + phosphate [cytoplasm] | several | - | HMPREF9947_RS09685 or HMPREF9947_RS12345 | -
Folate Transport via Proton Symport | Folate [extracellular] + H+ [extracellular] ⇌ Folate [cytoplasm] + H+ [cytoplasm] | several | - | - | -
D-fructose transport via PEP:Pyr PTS | D-Fructose [extracellular] + Phosphoenolpyruvate [cytoplasm] → D-Fructose 1-phosphate [cytoplasm] + Pyruvate [cytoplasm] | several | - | unknown gene and HMPREF9947_RS10635 and HMPREF9947_RS01910 and unknown genes | -
transport of D-Glucuronate fluvstatin-glucuronide | fluvstatin-glucuronide [extracellular] → fluvstatin-glucuronide [cytoplasm] | several | - | 936047.3.558_58.peg | -
transport of D-Glucuronate des-isopropyl-dihydro-fluvastatin-tetranor-glucuronide | des-isopropyl-dihydro-fluvastatin-tetranor-glucuronide [extracellular] → des-isopropyl-dihydro-fluvastatin-tetranor-glucuronide [cytoplasm] | several | - | 936047.3.558_58.peg | -
beta-glucuronidase reaction product export des-isopropyl-dihydro-fluvastatin-tetranor | des-isopropyl-dihydro-fluvastatin-tetranor [cytoplasm] → des-isopropyl-dihydro-fluvastatin-tetranor [extracellular] | several | - | - | -
beta-glucuronidase reaction product export fluvastatin | fluvastatin [cytoplasm] → fluvastatin [extracellular] | several | - | - | -
Galactitol transport via PEP:Pyr PTS | galactitol [extracellular] + Phosphoenolpyruvate [cytoplasm] → Galactitol 1-phosphate [cytoplasm] + Pyruvate [cytoplasm] | several | - | (HMPREF9947_RS01840 or HMPREF9947_RS01890) and unknown gene and (HMPREF9947_RS07335 or HMPREF9947_RS01845) and HMPREF9947_RS07330 and HMPREF9947_RS01910 | -
Galactose Transport (Uniport) | D-Galactose [extracellular] ⇌ D-Galactose [cytoplasm] | several | - | - | -
D-Galactose Transport via Proton Symport | D-Galactose [extracellular] + 2 H+ [extracellular] → D-Galactose [cytoplasm] + 2 H+ [cytoplasm] | several | - | HMPREF9947_RS02230 | -
D-glucosamine transport via PEP:Pyr PTS | D-Glucosamine [extracellular] + Phosphoenolpyruvate [cytoplasm] → D-Glucosamine 6-phosphate [cytoplasm] + Pyruvate [cytoplasm] | several | - | HMPREF9947_RS01910 and unknown gene | -
transport of D-Glucuronate glucuronide-conjugate of 3-methoxy-acetaminophen | glucuronide-conjugate of 3-methoxy-acetaminophen [extracellular] → glucuronide-conjugate of 3-methoxy-acetaminophen [cytoplasm] | several | - | 936047.3.558_58.peg | -
glucuronate transport in via proton symport | D-glucuronate [extracellular] + H+ [extracellular] ⇌ D-glucuronate [cytoplasm] + H+ [cytoplasm] | several | - | - | -
D-glucose transport via PEP:Pyr PTS | D-glucose [extracellular] + Phosphoenolpyruvate [cytoplasm] → D-Glucose 6-phosphate [cytoplasm] + Pyruvate [cytoplasm] | several | - | unknown genes and HMPREF9947_RS10110) or (HMPREF9947_RS01910 and HMPREF9947_RS10110 and unknown genes | -
D-glucose transport in via proton symport | D-glucose [extracellular] + H+ [extracellular] → D-glucose [cytoplasm] + H+ [cytoplasm] | several | - | HMPREF9947_RS02230 | -
transport of D-Glucuronate Galantamine Glucuronide | Galantamine Glucuronide [extracellular] → Galantamine Glucuronide [cytoplasm] | several | - | 936047.3.558_58.peg | -
beta-glucuronidase reaction product export Galantamine | Galantamine [cytoplasm] → Galantamine [extracellular] | several | - | - | -
4-aminobutyrate/glutamate antiport | 4-Aminobutanoate [cytoplasm] + L-glutamate [extracellular] ⇌ 4-Aminobutanoate [extracellular] + L-glutamate [cytoplasm] | several | - | HMPREF9947_RS07490 | -
Glycyl-L-asparagine transport via ABC system | ATP [cytoplasm] + Glycyl-L-asparagine [extracellular] + H2O [cytoplasm] → ADP [cytoplasm] + Glycyl-L-asparagine [cytoplasm] + H+ [cytoplasm] + phosphate [cytoplasm] | several | - | HMPREF9947_RS08195 or HMPREF9947_RS08200 or HMPREF9947_RS02490 or HMPREF9947_RS09280 or HMPREF9947_RS08215 | -
Glycyl-L-aspartate transport via ABC system | ATP [cytoplasm] + Glycyl-L-aspartate [extracellular] + H2O [cytoplasm] → ADP [cytoplasm] + Glycyl-L-aspartate [cytoplasm] + H+ [cytoplasm] + phosphate [cytoplasm] | several | - | HMPREF9947_RS08195 or HMPREF9947_RS02490 or HMPREF9947_RS08200 or HMPREF9947_RS09280 or HMPREF9947_RS08215 | -
Glycine betaine transport via ABC system | ATP [cytoplasm] + glycine betaine [extracellular] + H2O [cytoplasm] → ADP [cytoplasm] + glycine betaine [cytoplasm] + H+ [cytoplasm] + phosphate [cytoplasm] | several | - | HMPREF9947_RS01295 or HMPREF9947_RS01310 or HMPREF9947_RS01305 | -
sn-Glycerol 3-phosphate transport via ABC system | ATP [cytoplasm] + Glycerol 3-phosphate [extracellular] + H2O [cytoplasm] → ADP [cytoplasm] + Glycerol 3-phosphate [cytoplasm] + H+ [cytoplasm] + phosphate [cytoplasm] | several | 3.6.3.20 | HMPREF9947_RS01350 or HMPREF9947_RS13575 | -
Gly-Cys ABC transporter | ATP [cytoplasm] + Gly-Cys [extracellular] + H2O [cytoplasm] → ADP [cytoplasm] + Gly-Cys [cytoplasm] + H+ [cytoplasm] + phosphate [cytoplasm] | several | - | HMPREF9947_RS08195 or HMPREF9947_RS08200 or HMPREF9947_RS02490 or HMPREF9947_RS09280 or HMPREF9947_RS08215 | -
Glycerol Transport via Channel | Glycerol [cytoplasm] ⇌ Glycerol [extracellular] | several | - | HMPREF9947_RS07735 | -
Glycyl-L-glutamine transport via ABC system | ATP [cytoplasm] + Glycyl-L-glutamine [extracellular] + H2O [cytoplasm] → ADP [cytoplasm] + Glycyl-L-glutamine [cytoplasm] + H+ [cytoplasm] + phosphate [cytoplasm] | several | - | HMPREF9947_RS08195 or HMPREF9947_RS02490 or HMPREF9947_RS08200 or HMPREF9947_RS09280 or HMPREF9947_RS08215 | -
Glycyl-L-glutamate transport via ABC system | ATP [cytoplasm] + Glycyl-L-glutamate [extracellular] + H2O [cytoplasm] → ADP [cytoplasm] + Glycyl-L-glutamate [cytoplasm] + H+ [cytoplasm] + phosphate [cytoplasm] | several | - | HMPREF9947_RS08195 or HMPREF9947_RS02490 or HMPREF9947_RS08200 or HMPREF9947_RS09280 or HMPREF9947_RS08215 | -
Transport of Glycylleucine by the Apical Pept1 Amino Acid Transporters | Glycylleucine [extracellular] + H+ [extracellular] → Glycylleucine [cytoplasm] + H+ [cytoplasm] | several | - | HMPREF9947_RS08195 or HMPREF9947_RS02490 or HMPREF9947_RS08200 or HMPREF9947_RS09280 or HMPREF9947_RS08215 | -
Glycyl-L-methionine transport via ABC system | ATP [cytoplasm] + Glycyl-L-methionine [extracellular] + H2O [cytoplasm] → ADP [cytoplasm] + Glycyl-L-methionine [cytoplasm] + H+ [cytoplasm] + phosphate [cytoplasm] | several | - | HMPREF9947_RS08195 or HMPREF9947_RS08200 or HMPREF9947_RS02490 or HMPREF9947_RS09280 or HMPREF9947_RS08215 | -
Glycyl-L-phenylalanine transport via ABC system | ATP [cytoplasm] + Glycylphenylalanine [extracellular] + H2O [cytoplasm] → ADP [cytoplasm] + Glycylphenylalanine [cytoplasm] + H+ [cytoplasm] + phosphate [cytoplasm] | several | - | HMPREF9947_RS08195 or HMPREF9947_RS02490 or HMPREF9947_RS08200 or HMPREF9947_RS09280 or HMPREF9947_RS08215 | -
Glycyl-L-proline transport via ABC system | ATP [cytoplasm] + Glycylproline [extracellular] + H2O [cytoplasm] → ADP [cytoplasm] + Glycylproline [cytoplasm] + H+ [cytoplasm] + phosphate [cytoplasm] | several | - | HMPREF9947_RS08195 or HMPREF9947_RS02490 or HMPREF9947_RS08200 or HMPREF9947_RS09280 or HMPREF9947_RS08215 | -
Glycyl-L-tyrosine transport via ABC system | ATP [cytoplasm] + Glycyl-L-tyrosine [extracellular] + H2O [cytoplasm] → ADP [cytoplasm] + Glycyl-L-tyrosine [cytoplasm] + H+ [cytoplasm] + phosphate [cytoplasm] | several | - | HMPREF9947_RS08195 or HMPREF9947_RS02490 or HMPREF9947_RS08200 or HMPREF9947_RS09280 or HMPREF9947_RS08215 | -
Glycine Reversible Transport via Proton Symport | Glycine [extracellular] + H+ [extracellular] ⇌ Glycine [cytoplasm] + H+ [cytoplasm] | several | - | HMPREF9947_RS07835 or HMPREF9947_RS00425 or HMPREF9947_RS01470 or HMPREF9947_RS07830 | -
transport of D-Glucuronate Gemfibrozil 1-O-Beta-Glucuronide | Gemfibrozil 1-O-Beta-Glucuronide [extracellular] → Gemfibrozil 1-O-Beta-Glucuronide [cytoplasm] | several | - | 936047.3.558_58.peg | -
transport of D-Glucuronate M3 Glucuronide | M3 Glucuronide [extracellular] → M3 Glucuronide [cytoplasm] | several | - | 936047.3.558_58.peg | -
beta-glucuronidase reaction product export Gemfibrozil M3 (Benzoic Acid Metabolite) | Gemfibrozil M3 (Benzoic Acid Metabolite) [cytoplasm] → Gemfibrozil M3 (Benzoic Acid Metabolite) [extracellular] | several | - | - | -
transport of D-Glucuronate M2 Glucuronide | M2 Glucuronide [extracellular] → M2 Glucuronide [cytoplasm] | several | - | 936047.3.558_58.peg | -
beta-glucuronidase reaction product export Gemfibrozil M2 (Benzyl Alcohol Metabolite) | Gemfibrozil M2 (Benzyl Alcohol Metabolite) [cytoplasm] → Gemfibrozil M2 (Benzyl Alcohol Metabolite) [extracellular] | several | - | - | -
transport of D-Glucuronate M1 Glucuronide | M1 Glucuronide [extracellular] → M1 Glucuronide [cytoplasm] | several | - | 936047.3.558_58.peg | -
beta-glucuronidase reaction product export Gemfibrozil M1 (4-Ring Hydroxylated Metabolite) | Gemfibrozil M1 (4-Ring Hydroxylated Metabolite) [cytoplasm] → Gemfibrozil M1 (4-Ring Hydroxylated Metabolite) [extracellular] | several | - | - | -
beta-glucuronidase reaction product export Gemfibrozil | Gemfibrozil [cytoplasm] → Gemfibrozil [extracellular] | several | - | - | -
transport of D-Glucuronate glucuronide-thiomethyl-acetaminophen conjugate | glucuronide-thiomethyl-acetaminophen conjugate [extracellular] → glucuronide-thiomethyl-acetaminophen conjugate [cytoplasm] | several | - | 936047.3.558_58.peg | -
H2O Transport via Diffusion | H2O [extracellular] ⇌ H2O [cytoplasm] | several | - | - | -
Bicarbonate ABC transporter | ATP [cytoplasm] + H2O [cytoplasm] + Bicarbonate [extracellular] → ADP [cytoplasm] + H+ [cytoplasm] + Bicarbonate [cytoplasm] + phosphate [cytoplasm] | several | - | - | -
Heme transport via ABC system | ATP [cytoplasm] + H2O [cytoplasm] + Protoheme [extracellular] → ADP [cytoplasm] + H+ [cytoplasm] + Protoheme [cytoplasm] + phosphate [cytoplasm] | several | 3.6.3.41 | - | -
Mercury (Hg+2) ABC transporter | ATP [cytoplasm] + H2O [cytoplasm] + Hg2+ [cytoplasm] → ADP [cytoplasm] + H+ [cytoplasm] + Hg2+ [extracellular] + phosphate [cytoplasm] | several | - | HMPREF9947_RS10375 | -
transport of D-Glucuronate Hesperetin 3 7-Diglucuronide | Hesperetin 3,7-Diglucuronide [extracellular] → Hesperetin 3,7-Diglucuronide [cytoplasm] | several | - | 936047.3.558_58.peg | -
transport of D-Glucuronate Hesperetin 3-O-Glucuronide 7-Sulfate | Hesperetin 3-O-Glucuronide 7-Sulfate [extracellular] → Hesperetin 3-O-Glucuronide 7-Sulfate [cytoplasm] | several | - | 936047.3.558_58.peg | -
beta-glucuronidase reaction product export Hesperetin 3-O-Sulfate | Hesperetin 3-O-Sulfate [cytoplasm] → Hesperetin 3-O-Sulfate [extracellular] | several | - | - | -
transport of D-Glucuronate Hesperetin 7-O-Glucuronide 3-Sulfate | Hesperetin 7-O-Glucuronide 3-Sulfate [extracellular] → Hesperetin 7-O-Glucuronide 3-Sulfate [cytoplasm] | several | - | 936047.3.558_58.peg | -
beta-glucuronidase reaction product export Hesperetin 7-O-Sulfate | Hesperetin 7-O-Sulfate [cytoplasm] → Hesperetin 7-O-Sulfate [extracellular] | several | - | - | -
beta-glucuronidase reaction product export Hesperetin | Hesperetin [cytoplasm] → Hesperetin [extracellular] | several | - | - | -
Hypoxanthine Transport | Hypoxanthine [extracellular] ⇌ Hypoxanthine [cytoplasm] | several | - | HMPREF9947_RS07585 | -
transport of D-Glucuronate ibuprofen acyl glucuronide | ibuprofen acyl glucuronide [extracellular] → ibuprofen acyl glucuronide [cytoplasm] | several | - | 936047.3.558_58.peg | -
beta-glucuronidase reaction product export ibuprofen-S | ibuprofen-S [cytoplasm] → ibuprofen-S [extracellular] | several | - | - | -
L-isoleucine reversible transport via proton symport | H+ [extracellular] + L-isoleucine [extracellular] ⇌ H+ [cytoplasm] + L-isoleucine [cytoplasm] | several | - | HMPREF9947_RS05355 | -
transport of D-Glucuronate Indomethacin Glucuronide | Indomethacin Glucuronide [extracellular] → Indomethacin Glucuronide [cytoplasm] | several | - | 936047.3.558_58.peg | -
beta-glucuronidase reaction product export Indomethacin | Indomethacin [cytoplasm] → Indomethacin [extracellular] | several | - | - | -
Indole transport via proton symport, reversible | H+ [extracellular] + Indole [extracellular] ⇌ H+ [cytoplasm] + Indole [cytoplasm] | several | - | - | -
Transport of Inositol via Proton Symport | H+ [extracellular] + myo-inositol [extracellular] ⇌ H+ [cytoplasm] + myo-inositol [cytoplasm] | several | 2.6.1.42 | HMPREF9947_RS00340 | -
transport of D-Glucuronate Indanyl Glucuronide M1 | Indanyl Glucuronide M1 [extracellular] → Indanyl Glucuronide M1 [cytoplasm] | several | - | 936047.3.558_58.peg | -
beta-glucuronidase reaction product export Indinavir | Indinavir [cytoplasm] → Indinavir [extracellular] | several | - | - | -
transport of D-Glucuronate Isosorbide 5-Mononitrate 2-Beta-D-Glucuronide | Isosorbide 5-Mononitrate 2-Beta-D-Glucuronide [extracellular] → Isosorbide 5-Mononitrate 2-Beta-D-Glucuronide [cytoplasm] | several | - | 936047.3.558_58.peg | -
beta-glucuronidase reaction product export Isosorbide 5-Mononitrate | Isosorbide 5-Mononitrate [cytoplasm] → Isosorbide 5-Mononitrate [extracellular] | several | - | - | -
transport of D-Glucuronate Ketoprofen Glucuronide | Ketoprofen Glucuronide [extracellular] → Ketoprofen Glucuronide [cytoplasm] | several | - | 936047.3.558_58.peg | -
beta-glucuronidase reaction product export Ketoprofen (2-(3-Benzoylphenyl)Propionic Acid) | Ketoprofen (2-(3-Benzoylphenyl)Propionic Acid) [cytoplasm] → Ketoprofen (2-(3-Benzoylphenyl)Propionic Acid) [extracellular] | several | - | - | -
Lactulose transport via proton symport | H+ [extracellular] + Lactulose [extracellular] ⇌ H+ [cytoplasm] + Lactulose [cytoplasm] | several | - | - | -
L-leucine reversible transport via proton symport | H+ [extracellular] + L-leucine [extracellular] ⇌ H+ [cytoplasm] + L-leucine [cytoplasm] | several | - | HMPREF9947_RS05355 | -
beta-glucuronidase reaction product export Losartan-E3174/ losartan-M6 | Losartan-E3174/ losartan-M6 [cytoplasm] → Losartan-E3174/ losartan-M6 [extracellular] | several | - | - | -
transport of D-Glucuronate Losartan-N1-glucuronide | Losartan-N1-glucuronide [extracellular] → Losartan-N1-glucuronide [cytoplasm] | several | - | 936047.3.558_58.peg | -
transport of D-Glucuronate Losartan-M4 (glucuronide derivative) | Losartan-M4 (glucuronide derivative) [extracellular] → Losartan-M4 (glucuronide derivative) [cytoplasm] | several | - | 936047.3.558_58.peg | -
transport of D-Glucuronate Losartan-N2-glucuronide / Losartan-M7 | Losartan-N2-glucuronide / Losartan-M7 [extracellular] → Losartan-N2-glucuronide / Losartan-M7 [cytoplasm] | several | - | 936047.3.558_58.peg | -
beta-glucuronidase reaction product export Losartan | Losartan [cytoplasm] → Losartan [extracellular] | several | - | - | -
L-lysine reversible transport via proton symport | H+ [extracellular] + L-lysine [extracellular] ⇌ H+ [cytoplasm] + L-lysine [cytoplasm] | several | - | HMPREF9947_RS04165 | -
L-Lactate Reversible Transport via Proton Symport | H+ [extracellular] + L-lactate [extracellular] ⇌ H+ [cytoplasm] + L-lactate [cytoplasm] | several | - | HMPREF9947_RS09855 | -
maltohexaose transport via ABC system | ATP [cytoplasm] + H2O [cytoplasm] + Maltohexaose [extracellular] → ADP [cytoplasm] + H+ [cytoplasm] + Maltohexaose [cytoplasm] + phosphate [cytoplasm] | several | - | HMPREF9947_RS01710 or HMPREF9947_RS05555 or HMPREF9947_RS01325 or HMPREF9947_RS01715 or HMPREF9947_RS05550 or HMPREF9947_RS05560 or HMPREF9947_RS09985 | -
Maltotriose transport via ABC system | ATP [cytoplasm] + H2O [cytoplasm] + maltotriose [extracellular] → ADP [cytoplasm] + H+ [cytoplasm] + maltotriose [cytoplasm] + phosphate [cytoplasm] | several | 3.6.3 | unknown gene and (HMPREF9947_RS01710 or HMPREF9947_RS05555) and (HMPREF9947_RS05550 or HMPREF9947_RS01715 or HMPREF9947_RS01325) and (HMPREF9947_RS09985 or HMPREF9947_RS05560) | -
maltose transport via ABC system | ATP [cytoplasm] + H2O [cytoplasm] + Maltose [extracellular] → ADP [cytoplasm] + H+ [cytoplasm] + Maltose [cytoplasm] + phosphate [cytoplasm] | several | 3.6.3.19 | (HMPREF9947_RS05560 or HMPREF9947_RS09985) and (HMPREF9947_RS01325 or HMPREF9947_RS05550 or HMPREF9947_RS01715) and (HMPREF9947_RS01710 or HMPREF9947_RS05555) | -
maltose transport via PEP:Pyr PTS | Maltose [extracellular] + Phosphoenolpyruvate [cytoplasm] → Maltose 6-phosphate [cytoplasm] + Pyruvate [cytoplasm] | several | - | unknown gene and HMPREF9947_RS01910 and unknown genes | -
D-mannose transport via PEP:Pyr PTS | D-Mannose [extracellular] + Phosphoenolpyruvate [cytoplasm] → D-Mannose 6-phosphate [cytoplasm] + Pyruvate [cytoplasm] | several | - | HMPREF9947_RS10630 and unknown gene and HMPREF9947_RS10630 and HMPREF9947_RS10630 and HMPREF9947_RS01910 | -
transport of D-Glucuronate Midazolam-glucuronide | Midazolam-Glucuronide [extracellular] → Midazolam-Glucuronide [cytoplasm] | several | - | 936047.3.558_58.peg | -
transport of D-Glucuronate Midazolam Glucuronide | Midazolam Glucuronide [extracellular] → Midazolam Glucuronide [cytoplasm] | several | - | 936047.3.558_58.peg | -
beta-glucuronidase reaction product export Midazolam | Midazolam [cytoplasm] → Midazolam [extracellular] | several | - | - | -
L-methionyl-L-alanine transport via ABC system | ATP [cytoplasm] + H2O [cytoplasm] + L-methionyl-L-alanine [extracellular] → ADP [cytoplasm] + H+ [cytoplasm] + L-methionyl-L-alanine [cytoplasm] + phosphate [cytoplasm] | several | - | HMPREF9947_RS08195 or HMPREF9947_RS08200 or HMPREF9947_RS02490 or HMPREF9947_RS09280 or HMPREF9947_RS08215 | -
D-methionine transport via ABC system | ATP [cytoplasm] + H2O [cytoplasm] + D-Methionine [extracellular] → ADP [cytoplasm] + H+ [cytoplasm] + D-Methionine [cytoplasm] + phosphate [cytoplasm] | several | - | unknown gene and HMPREF9947_RS04975 and HMPREF9947_RS04965 | -
L-methionine S-oxide transport via ABC system | ATP [cytoplasm] + H2O [cytoplasm] + L-Methionine Sulfoxide [extracellular] → ADP [cytoplasm] + H+ [cytoplasm] + L-Methionine Sulfoxide [cytoplasm] + phosphate [cytoplasm] | several | - | HMPREF9947_RS04975 and HMPREF9947_RS04965 and unknown gene | -
L-methionine R-oxide transport via ABC system | ATP [cytoplasm] + H2O [cytoplasm] + L-methionine-R-sulfoxide [extracellular] → ADP [cytoplasm] + H+ [cytoplasm] + L-methionine-R-sulfoxide [cytoplasm] + phosphate [cytoplasm] | several | - | HMPREF9947_RS04975 and HMPREF9947_RS04965 and unknown gene | -
L-methionine transport via ABC system | ATP [cytoplasm] + H2O [cytoplasm] + L-methionine [extracellular] → ADP [cytoplasm] + H+ [cytoplasm] + L-methionine [cytoplasm] + phosphate [cytoplasm] | several | - | unknown gene and HMPREF9947_RS04975 and HMPREF9947_RS04965 | -
transport of D-Glucuronate Misonidazole Glucuronide | Misonidazole Glucuronide [extracellular] → Misonidazole Glucuronide [cytoplasm] | several | - | 936047.3.558_58.peg | -
beta-glucuronidase reaction product export Misonidazole | Misonidazole [cytoplasm] → Misonidazole [extracellular] | several | - | - | -
mannitol transport via PEP:Pyr PTS | D-Mannitol [extracellular] + Phosphoenolpyruvate [cytoplasm] → D-Mannitol 1-phosphate [cytoplasm] + Pyruvate [cytoplasm] | several | - | unknown genes and HMPREF9947_RS03810 and HMPREF9947_RS01910 and HMPREF9947_RS03810 | -
manganese transport in via proton symport | H+ [extracellular] + Mn2+ [extracellular] → H+ [cytoplasm] + Mn2+ [cytoplasm] | several | - | HMPREF9947_RS05335 | -
transport of D-Glucuronate Morphine 3-Glucuronide | Morphine 3-Glucuronide [extracellular] → Morphine 3-Glucuronide [cytoplasm] | several | - | 936047.3.558_58.peg | -
transport of D-Glucuronate Morphine 6-Glucuronide | Morphine 6-Glucuronide [extracellular] → Morphine 6-Glucuronide [cytoplasm] | several | - | 936047.3.558_58.peg | -